Histidine metabolism in Shewanella baltica (strain OS223)
Subsystem of Path2Models BMID000000141996, a genome-scale metabolic model of Shewanella baltica (strain OS223). It holds 19 reactions and 26 genes.
The model assigns no subsystems; reactions are grouped by the KEGG pathway of their KEGG reaction, so a group may be only a fragment of its pathway. Arrows are two-way because the pipeline did not curate directions.

reaction | equation | compartment | EC | gene rule | PMID
4-imidazolone-5-propanoate amidohydrolase | H(+) + H2O + 4-Imidazolone-5-propanoate <=> H(+) + N-formimidoyl-L-glutamate(1-) | intracellular | 3.5.2.7 | Sbal223_0099 or MetaCyc_GJ6Y_103_MONOMER | -
N-Formimino-L-glutamate formiminohydrolase | H2O + N-formimidoyl-L-glutamate(1-) <=> formamide + L-glutamate | intracellular | 3.5.3.8 | MetaCyc_GJ6Y_464_MONOMER | -
5-Amino-2-oxopentanoate:2-oxoglutarate aminotransferase | 3-(imidazol-4-yl)-2-oxopropyl phosphate(2-) + L-glutamate <=> L-histidinol phosphate(1-) + 2-oxoglutarate | intracellular | 2.6.1.9 | Sbal223_1931 or MetaCyc_GJ6Y_2008_MONOMER | -
R00270 | H(+) + H2O + 4-oxoglutaramate <=> H(+) + NH4(+) + 2-oxoglutarate | intracellular | - | - | -
L-histidine ammonia-lyase (urocanate-forming) | NH4(+) + trans-urocanate <=> L-histidine zwitterion | intracellular | 4.3.1.3 | Sbal223_0103 or Sbal223_0344 or MetaCyc_GJ6Y_107_MONOMER or MetaCyc_GJ6Y_352_MONOMER | -
L-histidinal:NAD+ oxidoreductase | H2O + L-histidinal + NAD(+) <=> 2 H(+) + NADH(2-) + L-histidine zwitterion | intracellular | 1.1.1.23 | Sbal223_1932 or MetaCyc_GJ6Y_2009_MONOMER | -
Imidazole acetaldehyde:NAD+ oxidoreductase | 2 H(+) + NADH(2-) + imidazole-4-acetate <=> imidazole-4-acetaldehyde + H2O + NAD(+) | intracellular | 1.2.1.3 | Sbal223_0252 | -
L-Histidinol:NAD+ oxidoreductase | H(+) + NADH(2-) + L-histidinal <=> L-histidinol(1+) + NAD(+) | intracellular | 1.1.1.23 | Sbal223_1932 or MetaCyc_GJ6Y_2009_MONOMER | -
L-Histidinol-phosphate phosphohydrolase | L-histidinol(1+) + phosphate <=> L-histidinol phosphate(1-) + H2O | intracellular | 3.1.3.15 | Sbal223_1930 or MetaCyc_GJ6Y_2007_MONOMER | -
N-Formimino-L-glutamate iminohydrolase | H2O + N-formimidoyl-L-glutamate(1-) <=> N-formyl-L-glutamate(2-) + NH4(+) | intracellular | 3.5.3.13 | - | -
N-Formyl-L-glutamate amidohydrolase | formate + L-glutamate <=> N-formyl-L-glutamate(2-) + H2O | intracellular | 3.5.1.68 | - | -
R04558 | H(+) + D-erythro-1-(imidazol-4-yl)glycerol 3-phosphate(2-) + 5-amino-1-(5-phospho-D-ribosyl)imidazole-4-carboxamide(2-) + L-glutamate <=> 5-[(5-phospho-1-deoxy-D-ribulos-1-ylimino)methylamino]-1-(5-phospho-D-ribosyl)imidazole-4-carboxamide + L-glutamine zwitterion | intracellular | 2.4.2.-, 4.1.3.- | Sbal223_1927 or Sbal223_1929 or MetaCyc_GJ6Y_2004_MONOMER or MetaCyc_GJ6Y_2006_MONOMER | -
N-(5'-Phospho-D-ribosylformimino)-5-amino-1- (5''-phospho-D-ribosyl)-4-imidazolecarboxamide ketol-isomerase | 1-(5-phospho-D-ribosyl)-5-[(5-phospho-D-ribosylamino)methylideneamino]imidazole-4-carboxamide(4-) <=> 5-[(5-phospho-1-deoxy-D-ribulos-1-ylimino)methylamino]-1-(5-phospho-D-ribosyl)imidazole-4-carboxamide | intracellular | 5.3.1.16 | Sbal223_1928 or MetaCyc_GJ6Y_2005_MONOMER | -
4,5-Dihydro-4-oxo-5-imidazolepropanoate hydro-lyase | H(+) + 4-Imidazolone-5-propanoate <=> H(+) + H2O + trans-urocanate | intracellular | 4.2.1.49 | Sbal223_0102 or MetaCyc_GJ6Y_106_MONOMER | -
1-(5-phospho-D-ribosyl)-ATP:diphosphate phospho-alpha-D-ribosyl-transferase | ATP + 5-phosphoribosyl diphosphate <=> diphosphate(3-) + 1-(5-phospho-D-ribosyl)-ATP | intracellular | 2.4.2.17 | Sbal223_1933 or MetaCyc_GJ6Y_2010_MONOMER | -
Phosphoribosyl-ATP pyrophosphohydrolase | H(+) + diphosphate(3-) + 1-(5-phosphoribosyl)-5'-AMP <=> 1-(5-phospho-D-ribosyl)-ATP + H2O | intracellular | 3.6.1.31 | Sbal223_1926 or MetaCyc_GJ6Y_2003_MONOMER | -
D-erythro-1-(Imidazol-4-yl)glycerol 3-phosphate hydro-lyase | 3-(imidazol-4-yl)-2-oxopropyl phosphate(2-) + H2O <=> D-erythro-1-(imidazol-4-yl)glycerol 3-phosphate(2-) | intracellular | 4.2.1.19 | Sbal223_1930 or MetaCyc_GJ6Y_2007_MONOMER | -
1-(5-phospho-D-ribosyl)-AMP 1,6-hydrolase | 1-(5-phospho-D-ribosyl)-5-[(5-phospho-D-ribosylamino)methylideneamino]imidazole-4-carboxamide(4-) <=> 1-(5-phosphoribosyl)-5'-AMP + H2O | intracellular | 3.5.4.19 | Sbal223_1926 or MetaCyc_GJ6Y_2003_MONOMER | -
R04282 | H(+) + H2O + 4-Imidazolone-5-propanoate <=> H(+) + formyl-isoglutamine | intracellular | - | - | -

Genes: Sbal223_0099, MetaCyc_GJ6Y_103_MONOMER, Sbal223_0102, MetaCyc_GJ6Y_106_MONOMER, Sbal223_0103, Sbal223_0344, MetaCyc_GJ6Y_107_MONOMER, MetaCyc_GJ6Y_352_MONOMER, Sbal223_0252, Sbal223_1933, MetaCyc_GJ6Y_2010_MONOMER, Sbal223_1932, MetaCyc_GJ6Y_2009_MONOMER, Sbal223_1930, MetaCyc_GJ6Y_2007_MONOMER, Sbal223_1931, MetaCyc_GJ6Y_2008_MONOMER, Sbal223_1928, MetaCyc_GJ6Y_2005_MONOMER, Sbal223_1926, MetaCyc_GJ6Y_2003_MONOMER, Sbal223_1927, Sbal223_1929, MetaCyc_GJ6Y_2004_MONOMER, MetaCyc_GJ6Y_2006_MONOMER, MetaCyc_GJ6Y_464_MONOMER